Pathway: Carbon metabolism - Christiangramia sp. OXR-203
KEGG pathway chrn01200
Organism: Christiangramia sp. OXR-203 (Prokaryotes > Bacteria > Bacteroidota > Christiangramia)
Derived from the reference map by orthology, which does not show that the pathway is active here.
Only part of this genome's gene assignments is listed here.
Class: Pathway map

[Glycine cleavage system (module M00621, partly present)]
1. Glycine + Lipoylprotein => [Protein]-S8-aminomethyldihydrolipoyllysine + CO2. Reaction R03425.
2. [Protein]-S8-aminomethyldihydrolipoyllysine + Tetrahydrofolate <=> Dihydrolipoylprotein + 5,10-Methylenetetrahydrofolate + Ammonia (R04125, EC 2.1.2.10). Catalysed by glycine cleavage system T protein (aminomethyltransferase): gcvT (T8I65_08585).
3. Dihydrolipoylprotein => Lipoylprotein. Dihydrolipoylprotein + NAD+ <=> Lipoylprotein + NADH + H+ (R03815, EC 1.8.1.4). Catalysed by dihydrolipoyl dehydrogenase: lpdA (T8I65_05110), lpdA (T8I65_06855).
4. From the substrate of step 2: Glycine + Tetrahydrofolate => Ammonia + 5,10-Methylenetetrahydrofolate. Glycine + Tetrahydrofolate + NAD+ <=> 5,10-Methylenetetrahydrofolate + Ammonia + CO2 + NADH + H+ (R01221, EC 1.4.1.27). Catalysed by dihydrolipoyl dehydrogenase: lpdA; glycine cleavage system T protein (aminomethyltransferase): gcvT.

[Further reactions]
Acetyl-CoA => Malonyl-CoA. ATP + Acetyl-CoA + HCO3- <=> ADP + Orthophosphate + Malonyl-CoA (R00742, EC 6.4.1.2). Catalysed by acetyl-CoA carboxylase, biotin carboxylase subunit: accC (T8I65_00245); acetyl-CoA carboxylase carboxyl transferase subunit beta: accD (T8I65_12745).
(R)-Methylmalonyl-CoA <=> Succinyl-CoA (R00833, EC 5.4.99.2). Catalysed by methylmalonyl-CoA mutase: scpA (T8I65_11125).
Fumarate <=> (S)-Malate. (S)-Malate <=> Fumarate + H2O (R01082, EC 4.2.1.2). Catalysed by fumarate hydratase, class II: fumC (T8I65_07135).
Succinate <=> Succinyl-CoA. ATP + Succinate + CoA <=> ADP + Orthophosphate + Succinyl-CoA (R00405, EC 6.2.1.5). Catalysed by succinyl-CoA synthetase alpha subunit: sucD (T8I65_07335); succinyl-CoA synthetase beta subunit: sucC (T8I65_11400).
D-Glyceraldehyde 3-phosphate + Glycerone phosphate <=> D-Fructose 1,6-bisphosphate. D-Fructose 1,6-bisphosphate <=> Glycerone phosphate + D-Glyceraldehyde 3-phosphate (R01068, EC 4.1.2.13). Catalysed by fructose-bisphosphate aldolase, class II: fbaA (T8I65_12740).
D-Erythrose 4-phosphate + Glycerone phosphate => Sedoheptulose 1,7-bisphosphate. Sedoheptulose 1,7-bisphosphate <=> Glycerone phosphate + D-Erythrose 4-phosphate (R01829, EC 4.1.2.13). Catalysed by fructose-bisphosphate aldolase, class II: fbaA.
D-Erythrose 4-phosphate + D-Fructose 6-phosphate <=> Sedoheptulose 7-phosphate + D-Glyceraldehyde 3-phosphate. Sedoheptulose 7-phosphate + D-Glyceraldehyde 3-phosphate <=> D-Erythrose 4-phosphate + D-Fructose 6-phosphate (R08575, EC 2.2.1.2). Catalysed by transaldolase: fsa (T8I65_04725).
Phosphoenolpyruvate => Pyruvate. ATP + Pyruvate <=> ADP + Phosphoenolpyruvate (R00200, EC 2.7.1.40). Catalysed by pyruvate kinase: pyk (T8I65_00050).
Acetate => Acetyl-CoA. ATP + Acetate + CoA <=> AMP + Diphosphate + Acetyl-CoA (R00235, EC 6.2.1.1). Catalysed by acetyl-CoA synthetase: acs (T8I65_06620).
Pyruvate => Acetyl-CoA. Pyruvate + CoA + NAD+ <=> Acetyl-CoA + CO2 + NADH + H+ (R00209, EC 1.2.1.104). Catalysed by dihydrolipoyl dehydrogenase: lpdA.
2-Oxoglutarate => Succinyl-CoA. 2-Oxoglutarate + CoA + NAD+ <=> Succinyl-CoA + CO2 + NADH + H+ (R08549, EC 1.2.1.105). Catalysed by dihydrolipoyl dehydrogenase: lpdA.
L-Serine => Ammonia + Pyruvate. L-Serine <=> Pyruvate + Ammonia (R00220, EC 4.3.1.19). Catalysed by threonine dehydratase: ilvA (T8I65_05340).
